# Pyrimidine metabolism - Mycobacterium tuberculosis H37Ra
KEGG pathway mra00240
Organism: Mycobacterium tuberculosis H37Ra (Prokaryotes > Bacteria > Actinomycetota > Mycobacterium)
The steps and any description are KEGG's general ones. This genome's genes are matched to them by orthology.
Class: Metabolism > Nucleotide metabolism

[Pyrimidine deoxyribonucleotide biosynthesis, UDP => dTTP (module M00938, complete in this genome)]
(1) UDP => dUDP. dUDP + Thioredoxin disulfide + H2O <=> Thioredoxin + UDP (R02018, EC 1.17.4.1). Catalysed by ribonucleoside-diphosphate reductase alpha chain: nrdZ (MRA_0577), nrdE (MRA_3083); ribonucleoside-diphosphate reductase beta chain: nrdB (MRA_0241), nrdF1 (MRA_1992), nrdF2 (MRA_3080).
(2) dUDP <=> dUTP. ATP + dUDP <=> ADP + dUTP (R02331, EC 2.7.4.6). Catalysed by nucleoside-diphosphate kinase: ndkA (MRA_2471).
(3) dUTP => dUMP. dUTP + H2O <=> dUMP + Diphosphate (R02100, EC 3.6.1.23). Catalysed by dUTP diphosphatase: dut (MRA_2725).
(4) dUMP => dTMP. dUMP + 5,10-Methylenetetrahydrofolate <=> Dihydrofolate + dTMP (R02101, EC 2.1.1.45). Catalysed by thymidylate synthase: thyA (MRA_2789). Alternatively: 5,10-Methylenetetrahydrofolate + dUMP + NADPH + H+ <=> Tetrahydrofolate + dTMP + NADP+ (R06613, EC 2.1.1.148). Catalysed by thymidylate synthase (FAD): thyX (MRA_2779).
(5) dTMP => dTDP. ATP + dTMP <=> ADP + dTDP (R02094, EC 2.7.4.9). Catalysed by dTMP kinase: tmk (MRA_3288).
(6) dTDP <=> dTTP. ATP + dTDP <=> ADP + dTTP (R02093, EC 2.7.4.6). Catalysed by nucleoside-diphosphate kinase: ndkA.

[Pyrimidine ribonucleotide biosynthesis, UMP => UDP/UTP,CDP/CTP (module M00052, complete in this genome)]
(1) UMP <=> UDP. ATP + UMP <=> ADP + UDP (R00158, EC 2.7.4.22). Catalysed by uridylate kinase: pyrH (MRA_2908).
(2) UDP <=> UTP. ATP + UDP <=> ADP + UTP (R00156, EC 2.7.4.6). Catalysed by nucleoside-diphosphate kinase: ndkA.
(3) UTP => CTP. ATP + UTP + Ammonia <=> ADP + Orthophosphate + CTP (R00571, EC 6.3.4.2). Catalysed by CTP synthase: pyrG (MRA_1708). Alternatively: ATP + UTP + L-Glutamine + H2O <=> ADP + Orthophosphate + CTP + L-Glutamate (R00573, EC 6.3.4.2). Catalysed by CTP synthase: pyrG.
(4) CTP <=> CDP. ATP + CDP <=> ADP + CTP (R00570, EC 2.7.4.6). Catalysed by nucleoside-diphosphate kinase: ndkA.

[Deoxyribonucleotide biosynthesis, ADP/GDP/CDP/UDP => dATP/dGTP/dCTP/dUTP (module M00053, complete in this genome)]
(1) ADP => dADP. dADP + Thioredoxin disulfide + H2O <=> Thioredoxin + ADP (R02017, EC 1.17.4.1). Catalysed by ribonucleoside-diphosphate reductase alpha chain: nrdZ, nrdE; ribonucleoside-diphosphate reductase beta chain: nrdB, nrdF1, nrdF2.
(2) dADP => dATP. ATP + dADP <=> ADP + dATP (R01137, EC 2.7.4.6). Catalysed by nucleoside-diphosphate kinase: ndkA.
(3) New starting compound: GDP => dGDP. dGDP + Thioredoxin disulfide + H2O <=> GDP + Thioredoxin (R02019, EC 1.17.4.1). Catalysed by ribonucleoside-diphosphate reductase alpha chain: nrdZ, nrdE; ribonucleoside-diphosphate reductase beta chain: nrdB, nrdF1, nrdF2.
(4) dGDP => dGTP. ATP + dGDP <=> ADP + dGTP (R01857, EC 2.7.4.6). Catalysed by nucleoside-diphosphate kinase: ndkA.
(5) New starting compound: CDP => dCDP. dCDP + Thioredoxin disulfide + H2O <=> Thioredoxin + CDP (R02024, EC 1.17.4.1). Catalysed by ribonucleoside-diphosphate reductase alpha chain: nrdZ, nrdE; ribonucleoside-diphosphate reductase beta chain: nrdB, nrdF1, nrdF2.
(6) dCDP <=> dCTP. ATP + dCDP <=> ADP + dCTP (R02326, EC 2.7.4.6). Catalysed by nucleoside-diphosphate kinase: ndkA.
(7) New starting compound: UDP => dUDP. Reaction R02018 (nrdZ, nrdE, nrdB, nrdF1, nrdF2), as in step 1 of module M00938.
(8) dUDP <=> dUTP. Reaction R02331 (ndkA), as in step 2 of module M00938.

[De novo pyrimidine biosynthesis, glutamine (+ PRPP) => UMP (module M00051, partly present)]
(1) L-Glutamine => Carbamoyl phosphate. 2 ATP + L-Glutamine + HCO3- + H2O <=> 2 ADP + Orthophosphate + L-Glutamate + Carbamoyl phosphate (R00575, EC 6.3.5.5). Catalysed by carbamoyl-phosphate synthase large subunit: carB (MRA_1393); carbamoyl-phosphate synthase small subunit: carA (MRA_1392).
(2) Carbamoyl phosphate => N-Carbamoyl-L-aspartate. Carbamoyl phosphate + L-Aspartate <=> Orthophosphate + N-Carbamoyl-L-aspartate (R01397, EC 2.1.3.2). Catalysed by aspartate carbamoyltransferase catalytic subunit: pyrB (MRA_1389).
(3) N-Carbamoyl-L-aspartate <=> (S)-Dihydroorotate. (S)-Dihydroorotate + H2O <=> N-Carbamoyl-L-aspartate (R01993, EC 3.5.2.3). Catalysed by dihydroorotase: pyrC (MRA_1390).
(4) (S)-Dihydroorotate <=> Orotate. (S)-Dihydroorotate + Quinone <=> Orotate + Hydroquinone (R01868, EC 1.3.5.2). Catalysed by dihydroorotate dehydrogenase: pyrD (MRA_2153).
(5) Orotate + 5-Phospho-alpha-D-ribose 1-diphosphate <=> Orotidine 5'-phosphate. Orotidine 5'-phosphate + Diphosphate <=> Orotate + 5-Phospho-alpha-D-ribose 1-diphosphate (R01870, EC 2.4.2.10). Catalysed by orotate phosphoribosyltransferase: pyrE (MRA_0390).
(6) Orotidine 5'-phosphate => UMP. Orotidine 5'-phosphate <=> UMP + CO2 (R00965, EC 4.1.1.23). Catalysed by orotidine-5'-phosphate decarboxylase: pyrF (MRA_1394).

[Further reactions]
- Uracil => UMP. UMP + Diphosphate <=> Uracil + 5-Phospho-alpha-D-ribose 1-diphosphate (R00966, EC 2.4.2.9). Catalysed by uracil phosphoribosyltransferase: upp (MRA_3350); pyrimidine operon attenuation protein / uracil phosphoribosyltransferase: pyrR (MRA_1388).
- dUMP => dUDP. ATP + dUMP <=> ADP + dUDP (R02098, EC 2.7.4.9). Catalysed by dTMP kinase: tmk.
- Deoxyuridine <=> Uracil. Deoxyuridine + Orthophosphate <=> Uracil + 2-Deoxy-D-ribose 1-phosphate (R02484, EC 2.4.2.4). Catalysed by thymidine phosphorylase: deoA (MRA_3356).
- Thymidine <=> Thymine + 2-Deoxy-D-ribose 1-phosphate. Thymidine + Orthophosphate <=> Thymine + 2-Deoxy-D-ribose 1-phosphate (R01570, EC 2.4.2.4). Catalysed by thymidine phosphorylase: deoA.
- dTTP => dTMP. dTTP + H2O <=> dTMP + Diphosphate (R11323, EC 3.6.1.9, 3.6.1.-). Catalysed by nucleoside triphosphate diphosphatase: MRA_1029; nucleoside triphosphate pyrophosphatase: maf (MRA_3323).
- UTP => UMP. UTP + H2O <=> UMP + Diphosphate (R00662, EC 3.6.1.9, 3.6.1.-). Catalysed by nucleoside triphosphate diphosphatase: MRA_1029; nucleoside triphosphate pyrophosphatase: maf.
- CTP => CMP. CTP + H2O <=> CMP + Diphosphate (R00515, EC 3.6.1.9, 3.6.1.-). Catalysed by nucleoside triphosphate diphosphatase: MRA_1029; nucleoside triphosphate pyrophosphatase: maf.
- CMP <=> CDP. ATP + CMP <=> ADP + CDP (R00512, EC 2.7.4.25). Catalysed by CMP/dCMP kinase: cmk (MRA_1722).
- dCMP <=> dCDP. ATP + dCMP <=> ADP + dCDP (R01665, EC 2.7.4.25). Catalysed by CMP/dCMP kinase: cmk.
- 2'-Deoxy-5-hydroxymethylcytidine-5'-diphosphate => 2'-Deoxy-5-hydroxymethylcytidine-5'-triphosphate. 2'-Deoxy-5-hydroxymethylcytidine-5'-diphosphate + ATP <=> 2'-Deoxy-5-hydroxymethylcytidine-5'-triphosphate + ADP (R00139, EC 2.7.4.6). Catalysed by nucleoside-diphosphate kinase: ndkA.
- Deoxycytidine => Deoxyuridine. Deoxycytidine + H2O <=> Deoxyuridine + Ammonia (R02485, EC 3.5.4.5). Catalysed by cytidine deaminase: cdd (MRA_3357).
- dCTP => dUTP. dCTP + H2O <=> dUTP + Ammonia (R02325, EC 3.5.4.13). Catalysed by dCTP deaminase: dcd (MRA_0330).
- Cytidine => Uridine. Cytidine + H2O <=> Uridine + Ammonia (R01878, EC 3.5.4.5). Catalysed by cytidine deaminase: cdd.

[Modules complete in this genome]
- Pyrimidine ribonucleotide biosynthesis, UMP => UDP/UTP,CDP/CTP (M00052)
- Deoxyribonucleotide biosynthesis, ADP/GDP/CDP/UDP => dATP/dGTP/dCTP/dUTP (M00053)
- Pyrimidine deoxyribonucleotide biosynthesis, UDP => dTTP (M00938)
